One subsystem of Path2Models BMID000000142210, a genome-scale metabolic model of Pantoea ananatis (strain AJ13355): 8 reactions and 10 genes.
The model assigns no subsystems; reactions are grouped by the KEGG pathway of their KEGG reaction, so a group may be only a fragment of its pathway. Arrows are two-way because the pipeline did not curate directions.

1. (S)-3-Hydroxybutanoyl-CoA hydro-lyase, EC 4.2.1.-, 4.2.1.116, 4.2.1.17, 4.2.1.55
   H2O + crotonoyl-CoA(4-) <=> (S)-3-hydroxybutanoyl-CoA(4-)  (intracellular)
   Genes: PAJ_1982 or PAJ_3361
   KEGG R03026

2. (S)-3-Hydroxybutanoyl-CoA:NADP+ oxidoreductase, EC 1.1.1.157, 1.1.1.35
   H(+) + acetoacetyl-CoA(4-) + NADPH <=> (S)-3-hydroxybutanoyl-CoA(4-) + NADP(+)  (intracellular)
   Genes: PAJ_1982 or PAJ_3361
   KEGG R01976

3. Protocatechuate:oxygen 3,4-oxidoreductase (decyclizing), EC 1.13.11.3
   2 H(+) + 3-carboxy-cis,cis-muconate(3-) <=> 3,4-dihydroxybenzoate + dioxygen  (intracellular)
   Genes: PAJ_2588 or PAJ_2589
   KEGG R01631

4. 2-Carboxy-2,5-dihydro-5-oxofuran-2-acetate lyase (decyclizing), EC 5.5.1.2
   H(+) + 3-carboxy-cis,cis-muconate(3-) <=> 2-(carboxylatomethyl)-5-oxo-2,5-dihydro-2-furoate(2-)  (intracellular)
   Genes: PAJ_2592
   KEGG R03307

5. 4-Carboxymuconolactone carboxy-lyase, EC 4.1.1.44
   H(+) + 2-(carboxylatomethyl)-5-oxo-2,5-dihydro-2-furoate(2-) <=> CO(2) + 5-oxo-4,5-dihydro-2-furylacetate  (intracellular)
   Genes: PAJ_2591 or PAJ_p0204
   KEGG R03470

6. 4-carboxymethylbut-3-en-4-olide enol-lactonohydrolase, EC 3.1.1.24
   H2O + 5-oxo-4,5-dihydro-2-furylacetate <=> H(+) + 3-oxoadipate  (intracellular)
   Genes: PAJ_2591
   KEGG R02991

7. Succinyl-CoA:3-oxoadipate CoA-transferase, EC 2.8.3.6
   3-oxoadipate + succinyl-CoA(5-) <=> 3-oxoadipyl-CoA(5-) + succinate(2-)  (intracellular)
   Genes: PAJ_2594 or PAJ_2595
   KEGG R02990

8. acetaldehyde:NAD+ oxidoreductase (CoA-acetylating), EC 1.2.1.10
   H(+) + NADH(2-) + acetyl-CoA(4-) <=> CoA + acetaldehyde + NAD(+)  (intracellular)
   Genes: PAJ_1411
   KEGG R00228

Genes: PAJ_1982, PAJ_3361, PAJ_2588, PAJ_2589, PAJ_2592, PAJ_2591, PAJ_p0204, PAJ_2594, PAJ_2595, PAJ_1411

Subsystem: Benzoate degradation